Arginine and proline metabolism in Ureaplasma urealyticum serovar 8 str. ATCC 27618
Subsystem of AGORA 1.03 Ureaplasma urealyticum serovar 8 str. ATCC 27618, a genome-scale metabolic model of Ureaplasma urealyticum serovar 8 str. ATCC 27618. It holds 6 reactions and 10 genes.

reaction | equation | compartment | EC | gene rule | PMID
N-acetylornithine carbamoyltransferase | N(2)-acetyl-L-ornithine + Carbamoyl phosphate => N-Acetyl-L-citrulline + phosphate | cytosol | - | g.2647.peg.46 | -
methylthioadenosine nucleosidase | 5-Methylthioadenosine + H2O => 5-Methylthio-D-ribose + Adenine | cytosol | 3.2.2.16, 3.2.2.9 | (g.2647.peg.342 or g.2647.peg.670) and (g.2647.peg.342 or g.2647.peg.670) | -
urease | H2O + 2 H+ + Urea => CO2 + 2 Ammonium | cytosol | 3.5.1.5 | (g.2647.peg.527 and g.2647.peg.524 and g.2647.peg.616) or (g.2647.peg.75 and g.2647.peg.132 and g.2647.peg.209 and g.2647.peg.375) | -
putative succinylornthine synthesis (hypothetical reaction) | Ornithine + Succinate => H2O + N2-Succinyl-L-ornithine | cytosol | - | - | -
N-succinyl-L-ornithine transcarbamylase | Carbamoyl phosphate + N2-Succinyl-L-ornithine => phosphate + N-succinyl-L-citrulline | cytosol | - | - | -
N-succinyl-L-citrulline desuccinylase (spontaneous) | H2O + N-succinyl-L-citrulline => L-citrulline + H+ + Succinate | cytosol | - | - | -